Path2Models BMID000000142724: Isoquinoline alkaloid biosynthesis
Organism: Riemerella anatipestifer (strain ATCC 11845 / DSM 15868 / JCM 9532 / NCTC 11014)
2 reactions and 3 genes.
The model assigns no subsystems; reactions are grouped by the KEGG pathway of their KEGG reaction, so a group may be only a fragment of its pathway. Arrows are two-way because the pipeline did not curate directions.

- 2-oxoglutarate + L-tyrosine zwitterion <-> 3-(4-hydroxyphenyl)pyruvate + L-glutamate in the intracellular. L-tyrosine:2-oxoglutarate aminotransferase (EC 2.6.1.1, 2.6.1.5, 2.6.1.57, 2.6.1.9), encoded by RA0C_0315 or RA0C_0918 or RA0C_1393. KEGG R00734.
- H(+) + H2O + dioxygen + L-tyrosine zwitterion <-> H(+) + NH4(+) + 3-(4-hydroxyphenyl)pyruvate + hydrogen peroxide in the intracellular. L-Tyrosine:oxygen oxidoreductase (deaminating) (EC 1.4.3.2), encoded by RA0C_0315 or RA0C_0918 or RA0C_1393. KEGG R00729.